Pathway: Nitrogen cycle - Roseovarius faecimaris
KEGG pathway rom01310
Organism: Roseovarius faecimaris (Prokaryotes > Bacteria > Alphaproteobacteria > Roseovarius)
Derived from the reference map by orthology, which does not show that the pathway is active here.
Class: Pathway map

[Denitrification, nitrate => nitrogen (module M00529, complete in this genome)]
1) Nitrate => Nitrite. Nitrite + Acceptor + H2O <=> Nitrate + Reduced acceptor (R00798, EC 1.7.99.-). Catalysed by nitrate reductase (cytochrome): napA (EI983_01350); nitrate reductase (cytochrome), electron transfer subunit: EI983_01335.
  Alternative to step 1: Nitrate => Nitrite. 2 Ferrocytochrome + Nitrate <=> 2 Ferricytochrome + Nitrite + H2O (R03071, EC 1.9.6.1). Catalysed by nitrate reductase (cytochrome): napA.
2) Nitrite => Nitric oxide. Nitric oxide + H2O + Ferricytochrome c <=> Nitrite + Ferrocytochrome c + H+ (R00783, EC 1.7.2.1). Catalysed by nitrite reductase (NO-forming) / hydroxylamine reductase: EI983_08695. Alternatively: Nitric oxide + H2O + Oxidized azurin <=> Nitrite + Reduced azurin + H+ (R00785, EC 1.7.2.1). Catalysed by nitrite reductase (NO-forming) / hydroxylamine reductase: EI983_08695.
3) Nitric oxide => Nitrous oxide. 2 Nitric oxide + 2 Ferrocytochrome c + 2 H+ <=> Nitrous oxide + 2 Ferricytochrome c + H2O (R00294, EC 1.7.2.5). Catalysed by nitric oxide reductase subunit C: EI983_08745; nitric oxide reductase subunit B: EI983_08740.
4) Nitrous oxide => Nitrogen. Nitrogen + 2 Ferricytochrome c + H2O <=> Nitrous oxide + 2 Ferrocytochrome c + 2 H+ (R02804, EC 1.7.2.4). Catalysed by nitrous-oxide reductase: nosZ (EI983_08830).

[Modules complete in this genome]
  Denitrification, nitrate => nitrogen (M00529)
